Xenobiotic tolerance in an organism or community that the file does not name
Subsystem of SRR9206185.asm1 (Gibbons-Lab/2021_microbiome_course_data), a genome-scale metabolic model of an organism or community that the file does not name. It holds 11 reactions and 4 genes.
The model file names no subsystems; reactions are grouped by the subsystem or pathway that their identifiers have in BiGG, VMH, KEGG or MetaCyc, so a group may be only a fragment of its pathway.

1. TNT nitroreductase 4 Hydroxylamino 2 6 dinitrotoluene (TNTR1)
   H+ + 2 NADPH + 2 4 6 Trinitrotoluene → 4 Hydroxylamino 2 6 dinitrotoluene + H2O + 2 NADP+  (cytosol)
   Genes: k141_149_124

2. 2 4 6 dinitrotoluene meisenheimer dihydrideTNT derived hydroxylamines condensation (TNTHAC1)
   4 Hydroxylamino 2 6 dinitrotoluene + 2 4 6 trinitrotoluene Meisenheimer dihydride complex → N N bis 3 5 dinitrotolyl amine + H2O + Nitrite  (cytosol)
   Genes: none (spontaneous)

3. N N bis 3 5 dinitrotolyl  amine extrusion pump (DNTAep)
   N N bis 3 5 dinitrotolyl amine [cytosol] + H+ [periplasm] → N N bis 3 5 dinitrotolyl amine [extracellular space] + H+ [cytosol]
   Genes: k141_54_214 and k141_54_215 and k141_54_216

4. TNT nitroreductase 4 Hydroxylamino 2 6 dinitrotoluene (TNTR1x)
   H+ + 2 NADH + 2 4 6 Trinitrotoluene → 4 Hydroxylamino 2 6 dinitrotoluene + H2O + 2 NAD+  (cytosol)
   Genes: k141_149_124

5. TNT nitroreductase 2 Hydroxylamino 4 6 dinitrotoluene (TNTR2)
   H+ + 2 NADPH + 2 4 6 Trinitrotoluene → 2 Hydroxylamino 4 6 dinitrotoluene + H2O + 2 NADP+  (cytosol)
   Genes: k141_149_124

6. 2 4 6 dinitrotoluene meisenheimer dihydrideTNT derived hydroxylamines condensation (TNTHAC2)
   2 Hydroxylamino 4 6 dinitrotoluene + 2 4 6 trinitrotoluene Meisenheimer dihydride complex → N 2 methyl 3 5 dinitrophenyl 4 methyl 3 5 dinitroaniline + H2O + Nitrite  (cytosol)
   Genes: none (spontaneous)

7. N  2 methyl 3 5 dinitrophenyl  4 methyl 3 5 dinitroaniline extrusion pump (MDNTHAep)
   N 2 methyl 3 5 dinitrophenyl 4 methyl 3 5 dinitroaniline [cytosol] + H+ [periplasm] → N 2 methyl 3 5 dinitrophenyl 4 methyl 3 5 dinitroaniline [extracellular space] + H+ [cytosol]
   Genes: k141_54_214 and k141_54_215 and k141_54_216

8. TNT nitroreductase 2 Hydroxylamino 4 6 dinitrotoluene (TNTR2x)
   H+ + 2 NADH + 2 4 6 Trinitrotoluene → 2 Hydroxylamino 4 6 dinitrotoluene + H2O + 2 NAD+  (cytosol)
   Genes: k141_149_124

9. TNT nitroreductase Meisenheimer monohydride complex forming (TNTR3)
   H+ + NADPH + 2 2 4 6 Trinitrotoluene → NADP+ + 2 2 4 6 Trinitrotoluene Meisenheimer monohydride complex  (cytosol)

10. TNT nitroreductase Meisenheimer dihydride complex forming (TNTR4)
   H+ + NADPH + 2 2 4 6 Trinitrotoluene Meisenheimer monohydride complex → NADP+ + 2 2 4 6 trinitrotoluene Meisenheimer dihydride complex  (cytosol)

11. 2 4 6 trinitrotoluene extrusion pump (TNTep)
   H+ [periplasm] + 2 4 6 Trinitrotoluene [cytosol] → H+ [cytosol] + 2 4 6 Trinitrotoluene [extracellular space]
   Genes: k141_54_214 and k141_54_215 and k141_54_216